Pathway: Glycine, serine and threonine metabolism - Brevibacillus sp. NSP2.1
KEGG pathway brep00260
Organism: Brevibacillus sp. NSP2.1 (Prokaryotes > Bacteria > Bacilli > Brevibacillus)
Derived from the reference map by orthology, which does not show that the pathway is active here.
Only part of this genome's gene assignments is listed here.
Class: Metabolism > Amino acid metabolism

Serine is derived from 3-phospho-D-glycerate, an intermediate of glycolysis, and glycine is derived from serine. Threonine is an essential amino acid, which animals cannot synthesize. In bacteria and plants, threonine is derived from aspartate.

Threonine biosynthesis, aspartate => homoserine => threonine (module M00018, partly present):
1) L-Aspartate => 4-Phospho-L-aspartate. ATP + L-Aspartate <=> ADP + 4-Phospho-L-aspartate (R00480, EC 2.7.2.4). Catalysed by aspartate kinase: dapG (M655_011910).
2) 4-Phospho-L-aspartate => L-Aspartate 4-semialdehyde. L-Aspartate 4-semialdehyde + Orthophosphate + NADP+ <=> 4-Phospho-L-aspartate + NADPH + H+ (R02291, EC 1.2.1.11). Catalysed by aspartate-semialdehyde dehydrogenase: M655_011905.
3) L-Aspartate 4-semialdehyde <=> L-Homoserine. L-Homoserine + NAD+ <=> L-Aspartate 4-semialdehyde + NADH + H+ (R01773, EC 1.1.1.3). Catalysed by homoserine dehydrogenase: M655_018300. Alternatively: L-Homoserine + NADP+ <=> L-Aspartate 4-semialdehyde + NADPH + H+ (R01775, EC 1.1.1.3). Catalysed by homoserine dehydrogenase: M655_018300.
4) L-Homoserine => O-Phospho-L-homoserine. ATP + L-Homoserine <=> ADP + O-Phospho-L-homoserine (R01771, EC 2.7.1.39). Catalysed by homoserine kinase: M655_018290.
5) O-Phospho-L-homoserine => L-Threonine. Reaction R01466.

Glycine cleavage system (module M00621, partly present):
1) Glycine + Lipoylprotein => [Protein]-S8-aminomethyldihydrolipoyllysine + CO2. Reaction R03425.
2) [Protein]-S8-aminomethyldihydrolipoyllysine + Tetrahydrofolate <=> Dihydrolipoylprotein + 5,10-Methylenetetrahydrofolate + Ammonia (R04125, EC 2.1.2.10). Catalysed by glycine cleavage system T protein (aminomethyltransferase): gcvT (M655_016185).
3) Dihydrolipoylprotein => Lipoylprotein. Dihydrolipoylprotein + NAD+ <=> Lipoylprotein + NADH + H+ (R03815, EC 1.8.1.4). Catalysed by dihydrolipoyl dehydrogenase: lpdA (M655_001125), lpdA (M655_001755), lpdA (M655_012335), lpdA (M655_013355), lpdA (M655_015855).
4) From the substrate of step 2: Glycine + Tetrahydrofolate => Ammonia + 5,10-Methylenetetrahydrofolate. Glycine + Tetrahydrofolate + NAD+ <=> 5,10-Methylenetetrahydrofolate + Ammonia + CO2 + NADH + H+ (R01221, EC 1.4.1.27). Catalysed by dihydrolipoyl dehydrogenase: lpdA; glycine cleavage system T protein (aminomethyltransferase): gcvT; glycine cleavage system H protein: gcvH (M655_005195).

Further reactions:
Sarcosine => Glycine. Sarcosine + H2O + Oxygen <=> Glycine + Formaldehyde + Hydrogen peroxide (R00610, EC 1.5.3.1). Catalysed by sarcosine oxidase: solA (M655_023000).
L-Threonine <=> Glycine. L-Threonine <=> Glycine + Acetaldehyde (R00751, EC 4.1.2.48). Catalysed by threonine aldolase: ltaE (M655_012300).
Glycine <=> L-Allothreonine. L-Allothreonine <=> Glycine + Acetaldehyde (R06171, EC 4.1.2.48). Catalysed by threonine aldolase: ltaE.
2-Phospho-D-glycerate <=> 3-Phospho-D-glycerate (R01518, EC 5.4.2.12). Catalysed by 2,3-bisphosphoglycerate-independent phosphoglycerate mutase: M655_003505.
